One subsystem of KBase model GCF_000299235.1, a genome-scale metabolic model of Leptospirillum ferriphilum ML-04: 17 reactions and 12 genes.
The model file names no subsystems; reactions are grouped by the subsystem or pathway that their identifiers have in BiGG, VMH, KEGG or MetaCyc, so a group may be only a fragment of its pathway.

- FAD + L-Proline ⇌ FADH2 + 1-Pyrroline-5-carboxylate in the cytosol. Proline dehydrogenase (EC 1.5.99.8), encoded by LFML04_RS04600.
- NADP + L-Proline ⇌ NADPH + 2 H+ + 1-Pyrroline-5-carboxylate in the cytosol. L-Proline:NADP+ 5-oxidoreductase (EC 1.5.1.2), encoded by LFML04_RS04090. KEGG R01251.
- NAD + L-Proline ⇌ NADH + 2 H+ + 1-Pyrroline-5-carboxylate in the cytosol. L-Proline:NAD+ 5-oxidoreductase (EC 1.5.1.2), encoded by LFML04_RS04090. KEGG R01248.
- 2-Oxoglutarate + N-Acetylornithine ⇌ L-Glutamate + 2-Acetamido-5-oxopentanoate in the cytosol. N2-Acetyl-L-ornithine:2-oxoglutarate aminotransferase (EC 2.6.1.11), encoded by LFML04_RS11280. KEGG R02283.
- ATP + L-Glutamate ⇌ ADP + L-Glutamyl 5-phosphate in the cytosol. ATP:L-glutamate 5-phosphotransferase (EC 2.7.2.11), encoded by LFML04_RS00580. KEGG R00239.
- NADPH + H+ + L-Glutamyl 5-phosphate → NADP + Phosphate + L-Glutamate5-semialdehyde in the cytosol. L-glutamate-5-semialdehyde:NADP+ 5-oxidoreductase (phosphorylating) (EC 1.2.1.41), encoded by LFML04_RS00585. KEGG R03313.
- L-Glutamate5-semialdehyde → H2O + H+ + 1-Pyrroline-5-carboxylate in the cytosol. L-glutamate 5-semialdehyde dehydratase (spontaneous), no gene assigned. KEGG R03314.
- Acetyl-CoA + L-Glutamate → CoA + H+ + N-Acetyl-L-glutamate in the cytosol. Acetyl-CoA:L-glutamate N-acetyltransferase (EC 2.3.1.1), encoded by LFML04_RS11440 and LFML04_RS10300. KEGG R00259.
- L-Glutamate + N-Acetylornithine ⇌ Ornithine + N-Acetyl-L-glutamate in the cytosol. N2-Acetyl-L-ornithine:L-glutamate N-acetyltransferase (EC 2.3.1.35), encoded by LFML04_RS11440. KEGG R02282.
- Ornithine + H+ → CO2 + Putrescine in the cytosol. L-ornithine carboxy-lyase (putrescine-forming) (EC 4.1.1.17), encoded by LFML04_RS05375. KEGG R00670.
- Ornithine + Carbamoylphosphate → Phosphate + H+ + Citrulline in the cytosol. Carbamoyl-phosphate:L-ornithine carbamoyltransferase (EC 2.1.3.3), encoded by LFML04_RS11275. KEGG R01398.
- ATP + N-Acetyl-L-glutamate ⇌ ADP + n-acetylglutamyl-phosphate in the cytosol. ATP:N-acetyl-L-glutamate 5-phosphotransferase (EC 2.7.2.8), encoded by LFML04_RS01395. KEGG R02649.
- NADPH + H+ + n-acetylglutamyl-phosphate → NADP + Phosphate + 2-Acetamido-5-oxopentanoate in the cytosol. N-acetyl-L-glutamate-5-semialdehyde:NADP+ 5-oxidoreductase (phosphrylating) (EC 1.2.1.38), encoded by LFML04_RS11445. KEGG R03443.
- L-Arginine + H+ → CO2 + Agmatine in the cytosol. L-arginine carboxy-lyase (agmatine-forming) (EC 4.1.1.19), encoded by LFML04_RS05375. KEGG R00566.
- FAD + trans-4-Hydroxy-L-proline ⇌ FADH2 + 3-Hydroxy-L-1-pyrroline-5-carboxylate in the cytosol. trans-4-Hydroxy-L-proline:(acceptor) oxidoreductase (EC 1.5.-.-), encoded by LFML04_RS04600. KEGG R03295.
- H2O + NADP + 4-Aminobutanal → NADPH + 2 H+ + GABA in the cytosol. 4-Aminobutyraldehyde:NAD+ oxidoreductase (EC 1.2.1.3), encoded by LFML04_RS10910. KEGG R01986.
- H2O + NAD + 4-Aminobutanal → NADH + 2 H+ + GABA in the cytosol. 4-aminobutanal:NAD+ 1-oxidoreductase (EC 1.2.1.-, 1.2.1.19, 1.2.1.3), encoded by LFML04_RS10910. KEGG R02549.

Genes: LFML04_RS00580, LFML04_RS11440, LFML04_RS10300, LFML04_RS05375, LFML04_RS04600, LFML04_RS11280, LFML04_RS01395, LFML04_RS04090, LFML04_RS10910, LFML04_RS00585, LFML04_RS11445, LFML04_RS11275

Subsystem: Arginine and proline metabolism